coenzyme A biosynthesis I (prokaryotic) in an organism or community that the file does not name
Subsystem of GCA_029023865.1 (dienerlab/2026_strain_course), a genome-scale metabolic model of an organism or community that the file does not name. It holds 5 reactions and 3 genes.

- CTP + L-Cysteine + 4-phosphopantothenate -> PPi + 2 H+ + CMP + (R)-4'-Phosphopantothenoyl-L-cysteine in the cytosol. (R)-4'-Phosphopantothenate:L-cysteine ligase (EC 6.3.2.5), no gene assigned.
- H+ + (R)-4'-Phosphopantothenoyl-L-cysteine -> CO2 + Phosphopantetheine in the cytosol. N-[(R)-4'-Phosphopantothenoyl]-L-cysteine carboxy-lyase (EC 4.1.1.36), encoded by CP118969_1_1940.
- ATP + Phosphopantetheine <-> PPi + Dephospho-CoA in the cytosol. ATP:pantetheine-4'-phosphate adenylyltransferase (EC 2.7.7.3), encoded by CP118969_1_2386.
- ATP + Dephospho-CoA -> H+ + ADP + CoA in the cytosol. ATP:dephospho-CoA 3'-phosphotransferase (EC 2.7.1.24), encoded by CP118969_1_1861.
- ATP + L-Cysteine + 4-phosphopantothenate -> PPi + 2 H+ + AMP + (R)-4'-Phosphopantothenoyl-L-cysteine in the cytosol. (R)-4'-Phosphopantothenate:L-cysteine ligase (EC 6.3.2.5), no gene assigned.

Genes: CP118969_1_1861, CP118969_1_2386, CP118969_1_1940